One subsystem of 2702.518 (emmamglass/bacterialvaginosis_interactions), a genome-scale metabolic model of Gardnerella vaginalis: 6 reactions and 7 genes.
The model file names no subsystems; reactions are grouped by the subsystem or pathway that their identifiers have in BiGG, VMH, KEGG or MetaCyc, so a group may be only a fragment of its pathway.
Identifiers like vir:X953_15095 are KEGG genes, often of other species, which seem to stand in for this genome's matching genes.

1. Sulfatide sulfohydrolase, EC 3.1.6.1, 3.1.6.8
   Sulfatide + H2O ⇌ Sulfate + Cerebroside + H+  (cytosol)
   Genes: vir:X953_15095

2. Acylneuraminyl hydrolase, EC 3.2.1.18
   5-acetamido-3,5-dideoxy-D-glycero-beta-D-galacto-non-2-ulopyranosonate + Cerebroside ⇌ GM4 + H2O  (cytosol)
   Genes: gvh:HMPREF9231_0063 or erm:EYR00_12930

3. R06099, EC 3.2.1.23
   LacCer + H2O ⇌ alpha-D-Galactose + Glucocerebroside  (cytosol)
   Genes: lrs:PX52LOC_03356 or tit:Thit_0052 or alus:STSP2_02529 or gvh:HMPREF9231_1385

4. Sphinganine:NADP+ 3-oxidoreductase, EC 1.1.1.102
   Sphinganine + NADP ⇌ 3-Dehydrosphinganine + NADPH + H+  (cytosol)

5. Palmitoyl-CoA:L-serine C-palmitoyltransferase (decarboxylating), EC 2.3.1.50
   L-Serine + H+ + Palmitoyl-CoA ⇌ 3-Dehydrosphinganine + CoA + CO2  (cytosol)

6. ATP:sphinganine 1-phosphotransferase, EC 2.7.1.91
   Sphinganine + ATP ⇌ ADP + H+ + Sphinganine 1-phosphate  (cytosol)

Subsystem: Sphingolipid metabolism